SRR9220655.asm1 (Gibbons-Lab/2021_microbiome_course_data): Folate biosynthesis
Organism: an organism or community that the file does not name
6 reactions and 1 gene.
The model file names no subsystems; reactions are grouped by the subsystem or pathway that their identifiers have in BiGG, VMH, KEGG or MetaCyc, so a group may be only a fragment of its pathway.

1. DACL
   4-aminobenzoate-glutamate + H2O + H+ <-> 4-Aminobenzoate + D-Glutamate  (cytosol)

2. Dihydropteroate synthase
   2 Amino 4 hydroxy 6 hydroxymethyl 7 8 dihydropteridine + 4-Aminobenzoate -> Dihydropteroate + H2O  (cytosol)

3. Dihydrofolate:NAD+ oxidoreductase, EC 1.5.1.3
   Folate + H+ + NADH -> 7,8-Dihydrofolate + NAD+  (cytosol)
   Genes: k141_27_105

4. Dihydroneopterin aldolase
   Dihydroneopterin -> 2 Amino 4 hydroxy 6 hydroxymethyl 7 8 dihydropteridine + Glycolaldehyde  (cytosol)

5. 5,6,7,8-Tetrahydrofolate:NAD+ oxidoreductase, EC 1.5.1.3
   Folate + 2 H+ + 2 NADH -> 2 NAD+ + 5,6,7,8-Tetrahydrofolate  (cytosol)
   Genes: k141_27_105

6. 5,6,7,8-Tetrahydrofolate:NADP+ oxidoreductase, EC 1.5.1.3
   Folate + 2 H+ + 2 NADPH -> 2 NADP+ + 5,6,7,8-Tetrahydrofolate  (cytosol)
   Genes: k141_27_105